# Cyanoamino acid metabolism - Psychrobacter sp. YP14
KEGG pathway psyy00460
Organism: Psychrobacter sp. YP14 (Prokaryotes > Bacteria > other Gammaproteobacteria > Psychrobacter)
The steps and any description are KEGG's general ones. This genome's genes are matched to them by orthology.
Class: Metabolism > Metabolism of other amino acids

[Reactions]
- L-Asparagine => L-Aspartate. L-Asparagine + H2O <=> L-Aspartate + Ammonia (R00485, EC 3.5.1.1). Catalysed by L-asparaginase: DLE54_09115.
- 3-Cyano-L-alanine => gamma-Glutamyl-beta-cyanoalanine. 3-Cyano-L-alanine + L-Glutamate <=> gamma-Glutamyl-beta-cyanoalanine + H2O (R03970, EC 2.3.2.2). Catalysed by gamma-glutamyltranspeptidase / glutathione hydrolase: ggt (DLE54_06300).
- 3-Aminopropiononitrile => gamma-Glutamyl-beta-aminopropiononitrile. 3-Aminopropiononitrile + L-Glutamate <=> gamma-Glutamyl-beta-aminopropiononitrile + H2O (R03971, EC 2.3.2.2). Catalysed by gamma-glutamyltranspeptidase / glutathione hydrolase: ggt.
- Glycine <=> L-Serine. 5,10-Methylenetetrahydrofolate + Glycine + H2O <=> Tetrahydrofolate + L-Serine (R00945, EC 2.1.2.1). Catalysed by glycine hydroxymethyltransferase: glyA (DLE54_09935).
